IAI1 (AuReMe/MeneVal): nucleoside and nucleotide degradation (archaea)
Organism: an organism or community that the file does not name
4 reactions and 4 genes.

1. purine-nucleoside phosphorylase
   adenosine + phosphate <=> adenine + α-D-ribose-1-phosphate  (cytosol)
   Genes: ECIAI1_4607

2. purine-nucleoside phosphorylase
   guanosine + phosphate <=> α-D-ribose-1-phosphate + guanine  (cytosol)
   Genes: ECIAI1_4607

3. uridine phosphorylase
   phosphate + uridine <=> α-D-ribose-1-phosphate + uracil  (cytosol)
   Genes: (ECIAI1_4026) or (ECIAI1_4569)

4. uridine/cytidine kinase
   cytidine + ATP => CMP + ADP + H+  (cytosol)
   Genes: ECIAI1_2142